Methane metabolism in Sneathia sanguinegens
Subsystem of 40543.27 (emmamglass/ProbioticsAndWomensHealth), a genome-scale metabolic model of Sneathia sanguinegens. It holds 6 reactions and 5 genes.
The model file names no subsystems; reactions are grouped by the subsystem or pathway that their identifiers have in BiGG, VMH, KEGG or MetaCyc, so a group may be only a fragment of its pathway.
Identifiers like pgi:PG_0425 are KEGG genes, often of other species, which seem to stand in for this genome's matching genes.

1. S-FORMYLGLUTATHIONE-HYDROLASE-RXN, EC 3.1.2.12
   S-Formylglutathione + H2O <-> GSH + Formate + H+  (cytosol)
   Genes: pgi:PG_0425

2. D-Arabino-Hex-3-Ulose-6-Phosphate Isomerase, EC 5.3.1.27
   D-arabino-6-Phospho-hex-3-ulose <-> D-fructose-6-phosphate  (cytosol)
   Genes: mpi:Mpet_1329

3. Fructose-1,6-Bisphosphatase, Putative / D-Fructose-1,6-Bisphosphate 1-Phosphohydrolase, Putative / Fbpase, Putative, EC 3.1.3.11
   H2O + D-fructose-1,6-bisphosphate <-> Phosphate + D-fructose-6-phosphate  (cytosol)
   Genes: sns:VC03_00895

4. Phosphofructokinase, EC 2.7.1.11
   ATP + D-fructose-6-phosphate <-> ADP + H+ + D-fructose-1,6-bisphosphate  (cytosol)
   Genes: sns:VC03_04760

5. Fructose-Bisphosphate Aldolase, Putative, EC 4.1.2.13
   Glycerone-phosphate + Glyceraldehyde3-phosphate <-> D-fructose-1,6-bisphosphate  (cytosol)
   Genes: sns:VC03_02290

6. D-Xylulose-5-phosphate:formaldehyde glycolaldehydetransferase, EC 2.2.1.3
   Formaldehyde + D-Xylulose5-phosphate <-> Glyceraldehyde3-phosphate + Glycerone  (cytosol)